A KEGG organism pathway
Organism: Melissococcus plutonius DAT561 (Prokaryotes > Bacteria > Bacilli > Melissococcus)
Projected from a reference pathway through KEGG orthologs, so not all of it need apply to this organism.

Reaction sequence 1
1. D-Glucose 1-phosphate => dTDP-glucose. dTTP + D-Glucose 1-phosphate <=> Diphosphate + dTDP-glucose (R02328, EC 2.7.7.24). Catalysed by glucose-1-phosphate thymidylyltransferase: MPD5_1135.
2. dTDP-glucose => dTDP-4-oxo-6-deoxy-D-glucose. dTDP-glucose <=> dTDP-4-oxo-6-deoxy-D-glucose + H2O (R06513, EC 4.2.1.46). Catalysed by dTDP-glucose 4,6-dehydratase: MPD5_1133.
3. dTDP-4-oxo-6-deoxy-D-glucose <=> dTDP-4-dehydro-beta-L-rhamnose (R06514, EC 5.1.3.13). Catalysed by dTDP-4-dehydrorhamnose 3,5-epimerase: MPD5_1134.
4. dTDP-4-dehydro-beta-L-rhamnose => dTDP-L-rhamnose. dTDP-L-rhamnose + NADP+ <=> dTDP-4-dehydro-beta-L-rhamnose + NADPH + H+ (R02777, EC 1.1.1.133). Catalysed by dTDP-4-dehydrorhamnose reductase: MPD5_1132.

Further reactions
D-Glucose 1-phosphate <=> D-Glucose 6-phosphate (R08639, EC 5.4.2.2). Catalysed by phosphoglucomutase: MPD5_0717.
1D-myo-Inositol 3-phosphate => myo-Inositol. 1D-myo-Inositol 3-phosphate + H2O <=> myo-Inositol + Orthophosphate (R01187, EC 3.1.3.25). Catalysed by myo-inositol-1(or 4)-monophosphatase: MPD5_0693.
D-Glucose => D-Glucose 6-phosphate. ATP + D-Glucose <=> ADP + D-Glucose 6-phosphate (R00299, EC 2.7.1.2). Catalysed by glucokinase: MPD5_1318.

This pathway is Streptomycin biosynthesis - Melissococcus plutonius DAT561.
KEGG pathway mpx00521
Class: Metabolism > Biosynthesis of other secondary metabolites

Modules complete in this genome
dTDP-L-Rha biosynthesis, Glc-1P => dTDP-L-Rha (M00793)
